modelPP_EST (edkerk/pcSecYeastSpecies): Reactions with no subsystem (part 21 of 129)
Organism: Komagataella phaffii GS115
18090 reactions and 849 genes.

reaction | equation | compartment | EC | gene rule | PMID
ACACT10m_no_1_fwd: acetyl-CoA C-acetyltransferase, mitochondrial | CoA + 2-Methylacetoacetyl-CoA → Acetyl-CoA + Propanoyl-CoA | mitochondrion | - | PAS_chr1-4_0304 | -
ACODA_no_1_fwd: acetylornithine deacetylase | H2O + N-Acetylornithine → Acetate + Ornithine | cytoplasm | - | PAS_chr1-1_0129 | - Closed in the default model.
ACPS1_no_1_fwd: acyl-carrier protein synthase | CoA + Apo-[acyl-carrier-protein] → H+ + Adenosine 3',5'-bisphosphate + acyl carrier protein | cytoplasm | - | PAS_chr1-3_0190 | -
ADPRDP_no_1_fwd: ADPribose diphosphatase | H2O + ADP-ribose → 2 H+ + AMP + alpha-D-Ribose 5-phosphate | cytoplasm | - | PAS_chr2-1_0760 | -
ALKPv_no_1_fwd: alkaline phosphatase | H2O + Dihydroxyacetone phosphate → Phosphate + Dihydroxyacetone | vacuole | - | PAS_chr2-2_0084 | -
CYSSm_no_1_fwd: cysteine synthase | O-Acetyl-L-serine + Hydrogen sulfide → H+ + Acetate + L-Cysteine | mitochondrion | - | PAS_chr2-1_0862 | -
CYSTRSm: Cysteinyl-tRNA synthetase | ATP + L-Cysteine + tRNA(Cys) → Diphosphate + AMP + L-Cysteinyl-tRNA(Cys) | mitochondrion | - | - | -
CYSST_no_1_fwd: cysteine synthase | L-Cysteine + [Enzyme]-cysteine → L-Alanine + [Enzyme]-S-sulfanylcysteine | mitochondrion | - | PAS_chr3_0037 | -
DALAOX_no_1_fwd: D-Alanine Oxidase | Oxygen + H2O + D-Alanine → H2O2 + Ammonium + Pyruvate | peroxisome | - | PAS_chr3_0406 | -
DHPPDA2_no_1_fwd: diaminohydroxyphosphoribosylaminopryrimidine deaminase (25drapp) | H2O + H+ + 2,5-Diamino-6-(5'-phosphoribosylamino)-4-pyrimidineone → Ammonium + 5-Amino-6-(5'-phosphoribosylamino)uracil | cytoplasm | - | PAS_chr1-3_0239 | -
FACOAL183_no_1_fwd: fatty-acid--CoA ligase (octadecatrienoate) | ATP + CoA + (9Z,12Z,15Z)-Octadecatrienoic acid → Diphosphate + AMP + (9Z,12Z,15Z)-Octadecatrienoyl-CoA | cytoplasm | - | PAS_chr2-1_0785 | -
FACOAL183_no_2_fwd: fatty-acid--CoA ligase (octadecatrienoate) | ATP + CoA + (9Z,12Z,15Z)-Octadecatrienoic acid → Diphosphate + AMP + (9Z,12Z,15Z)-Octadecatrienoyl-CoA | cytoplasm | - | PAS_chr4_0352 | -
FACOAL183_no_3_fwd: fatty-acid--CoA ligase (octadecatrienoate) | ATP + CoA + (9Z,12Z,15Z)-Octadecatrienoic acid → Diphosphate + AMP + (9Z,12Z,15Z)-Octadecatrienoyl-CoA | cytoplasm | - | PAS_chr1-4_0080 | -
FEROc_no_1_fwd: L-ascorbate:oxygen oxidoreductase | 4 H+ + Oxygen + 4 Fe2+ → 2 H2O + 4 Fe3+ | cytoplasm | - | PAS_chr2-1_0787 | -
GLNTRATm_no_1_fwd: glutamyl-tRNA(Gln) amidotransferase | H2O + ATP + L-Glutamine + L-Glutamyl-tRNA(Gln) → H+ + Phosphate + ADP + L-Glutamate + L-Glutaminyl-tRNA(Gln) | mitochondrion | - | PAS_chr4_0705 | -
GNK_no_1_fwd: gluconokinase | ATP + D-gluconate → H+ + ADP + 6-Phospho-D-gluconate | cytoplasm | - | PAS_chr1-4_0669 | -
GUACYC_no_1_fwd: guanylate cyclase | GTP → Diphosphate + 3',5'-Cyclic GMP | cytoplasm | - | PAS_chr4_0356 | -
PDE4_no_1_fwd: 3',5'-cyclic-nucleotide phosphodiesterase | H2O + 3',5'-Cyclic GMP → H+ + GMP | cytoplasm | - | PAS_FragB_0008 | -
LTA4H_no_1_fwd: Leukotriene A-4 hydrolase | H2O + Leukotriene A4 → Leukotriene B4 | cytoplasm | - | PAS_chr2-1_0487 | -
MAOX_no_1_fwd: Methylamine oxidase | H2O + Oxygen + Methylamine → Ammonium + H2O2 + Formaldehyde | cytoplasm | - | PAS_chr2-1_0307 | -
MAOX_no_2_fwd: Methylamine oxidase | H2O + Oxygen + Methylamine → Ammonium + H2O2 + Formaldehyde | cytoplasm | - | PAS_chr4_0621 | -
MAOX_no_3_fwd: Methylamine oxidase | H2O + Oxygen + Methylamine → Ammonium + H2O2 + Formaldehyde | cytoplasm | - | PAS_chr1-4_0441 | -
MMTSAO_no_1_fwd: (S)-Methylmalonate semialdehyde:NAD+ oxidoreductase (CoA-propanoylating) | NAD+ + CoA + (S)-Methylmalonate semialdehyde → CO2 + NADH + Propanoyl-CoA | mitochondrion | - | PAS_chr4_0470 | -
NADDP_no_1_fwd: NAD diphosphatase | H2O + NAD+ → 2 H+ + AMP + Nicotinamide D-ribonucleotide | cytoplasm | - | PAS_chr1-1_0395 | -
NTP1_no_1_fwd: ATPase | H2O + ATP → H+ + Phosphate + ADP | cytoplasm | - | PAS_chr3_0342 | -
NTP1_no_2_fwd: ATPase | H2O + ATP → H+ + Phosphate + ADP | cytoplasm | - | PAS_chr1-3_0195 | -
NTP1_no_3_fwd: ATPase | H2O + ATP → H+ + Phosphate + ADP | cytoplasm | - | PAS_chr1-1_0002 | -
NTP1_no_4_fwd: ATPase | H2O + ATP → H+ + Phosphate + ADP | cytoplasm | - | PAS_chr1-1_0054 | -
NTP1_no_5_fwd: ATPase | H2O + ATP → H+ + Phosphate + ADP | cytoplasm | - | PAS_chr1-1_0079 | -
NTP1_no_6_fwd: ATPase | H2O + ATP → H+ + Phosphate + ADP | cytoplasm | - | PAS_chr1-1_0114 | -
NTP1_no_7_fwd: ATPase | H2O + ATP → H+ + Phosphate + ADP | cytoplasm | - | PAS_chr1-1_0117 | -
NTP1_no_8_fwd: ATPase | H2O + ATP → H+ + Phosphate + ADP | cytoplasm | - | PAS_chr1-1_0299 | -
NTP1_no_9_fwd: ATPase | H2O + ATP → H+ + Phosphate + ADP | cytoplasm | - | PAS_chr1-1_0428 | -
NTP1_no_10_fwd: ATPase | H2O + ATP → H+ + Phosphate + ADP | cytoplasm | - | PAS_chr1-4_0233 | -
NTP1_no_11_fwd: ATPase | H2O + ATP → H+ + Phosphate + ADP | cytoplasm | - | PAS_chr1-4_0519 | -
NTP1_no_12_fwd: ATPase | H2O + ATP → H+ + Phosphate + ADP | cytoplasm | - | PAS_chr2-1_0011 | -
NTP1_no_13_fwd: ATPase | H2O + ATP → H+ + Phosphate + ADP | cytoplasm | - | PAS_chr2-1_0807 | -
NTP1_no_14_fwd: ATPase | H2O + ATP → H+ + Phosphate + ADP | cytoplasm | - | PAS_chr2-1_0057 | -
NTP1_no_15_fwd: ATPase | H2O + ATP → H+ + Phosphate + ADP | cytoplasm | - | PAS_chr2-1_0813 | -
NTP1_no_16_fwd: ATPase | H2O + ATP → H+ + Phosphate + ADP | cytoplasm | - | PAS_chr2-1_0710 | -
NTP1_no_17_fwd: ATPase | H2O + ATP → H+ + Phosphate + ADP | cytoplasm | - | PAS_chr2-1_0756 | -
NTP1_no_18_fwd: ATPase | H2O + ATP → H+ + Phosphate + ADP | cytoplasm | - | PAS_chr3_0342 | -
NTP1_no_19_fwd: ATPase | H2O + ATP → H+ + Phosphate + ADP | cytoplasm | - | PAS_chr3_0731 | -
NTP1_no_20_fwd: ATPase | H2O + ATP → H+ + Phosphate + ADP | cytoplasm | - | PAS_chr3_0881 | -
NTP1_no_21_fwd: ATPase | H2O + ATP → H+ + Phosphate + ADP | cytoplasm | - | PAS_chr3_0918 | -
NTP1_no_22_fwd: ATPase | H2O + ATP → H+ + Phosphate + ADP | cytoplasm | - | PAS_chr3_1006 | -
NTP1_no_23_fwd: ATPase | H2O + ATP → H+ + Phosphate + ADP | cytoplasm | - | PAS_chr3_1091 | -
NTP1_no_24_fwd: ATPase | H2O + ATP → H+ + Phosphate + ADP | cytoplasm | - | PAS_chr4_0736 and PAS_chr4_0731 and PAS_chr4_0226 and PAS_chr4_0300 and PAS_chr4_0387 | -
NTP1_no_25_fwd: ATPase | H2O + ATP → H+ + Phosphate + ADP | cytoplasm | - | PAS_chr4_0419 and PAS_chr4_0732 | -
NTP1er_no_1_fwd: ATPase | ATP + H2O → ADP + Phosphate + H+ | endoplasmic reticulum | - | PAS_chr2-1_0140 | -
NTP1er_no_2_fwd: ATPase | ATP + H2O → ADP + Phosphate + H+ | endoplasmic reticulum | - | PAS_chr3_0230 | -
NTP1er_no_3_fwd: ATPase | ATP + H2O → ADP + Phosphate + H+ | endoplasmic reticulum | - | PAS_chr3_0368 | -
NTP1er_no_4_fwd: ATPase | ATP + H2O → ADP + Phosphate + H+ | endoplasmic reticulum | - | PAS_FragD_0026 | -
NTP1g_no_1_fwd: ATPase | ATP + H2O → ADP + Phosphate + H+ | Golgi | - | PAS_chr1-4_0325 | -
NTP1g_no_2_fwd: ATPase | ATP + H2O → ADP + Phosphate + H+ | Golgi | - | PAS_chr4_0662 | -
NTP1m_no_1_fwd: ATPase | H2O + ATP → H+ + Phosphate + ADP | mitochondrion | - | PAS_chr3_0365 | -
NTP1m_no_2_fwd: ATPase | H2O + ATP → H+ + Phosphate + ADP | mitochondrion | - | PAS_chr3_0402 | -
NTP3v_no_1_fwd: nucleoside-triphosphatase (GTP) | H2O + GTP → Phosphate + GDP + H+ | vacuole | - | PAS_chr1-4_0644 | -
NTP3v_no_2_fwd: nucleoside-triphosphatase (GTP) | H2O + GTP → Phosphate + GDP + H+ | vacuole | - | PAS_chr4_0219 | -
PROTRSm_no_1_fwd: Prolyl-tRNA synthetase | ATP + L-Proline + tRNA(Pro) → Diphosphate + AMP + L-Prolyl-tRNA(Pro) | mitochondrion | - | PAS_chr1-1_0391 | -
SPODM_no_1_fwd: superoxide dismutase | 2 H+ + 2 Superoxide anion → Oxygen + H2O2 | cytoplasm | - | PAS_chr4_0786 | -
SPODM_no_2_fwd: superoxide dismutase | 2 H+ + 2 Superoxide anion → Oxygen + H2O2 | cytoplasm | - | PAS_chr1-1_0275 | -
SPODMm_no_1_fwd: superoxide dismutase | 2 H+ + 2 Superoxide anion → H2O2 + Oxygen | mitochondrion | - | PAS_chr2-1_0230 | -
SPODMm_no_2_fwd: superoxide dismutase | 2 H+ + 2 Superoxide anion → H2O2 + Oxygen | mitochondrion | - | PAS_chr1-4_0071 | -
SPODMm_no_3_fwd: superoxide dismutase | 2 H+ + 2 Superoxide anion → H2O2 + Oxygen | mitochondrion | - | PAS_chr4_0788 | -
SPODMm_no_4_fwd: superoxide dismutase | 2 H+ + 2 Superoxide anion → H2O2 + Oxygen | mitochondrion | - | PAS_chr1-1_0275 | -
ABTDG_no_1_fwd: D-arabinitol dehydrogenase (D-xyulose-forming) | H+ + NADH + D-Xylulose → NAD+ + D-Arabitol | cytoplasm | - | PAS_chr2-1_0775 | -
3HBCOAHLm_no_1_fwd: 3-hydroxyisobutyryl-CoA hydrolase, mitochondrial | H2O + (S)-3-Hydroxyisobutyryl-CoA → H+ + CoA + (S)-3-Hydroxyisobutyrate | mitochondrion | - | PAS_chr3_0937 | -
NADHKm_no_1_fwd: ATP:NADH 2'-phosphotransferase | ATP + NADH → H+ + ADP + NADPH | mitochondrion | - | PAS_chr1-4_0124 | -
GTP89H_no_1_fwd: GTP 8,9-hydrolase | H2O + H+ + GTP → Formamidopyrimidine nucleoside triphosphate | cytoplasm | - | PAS_chr1-1_0062 | -
FAPTPAH_no_1_fwd: formamidopyrimidine nucleoside triphosphate amidohydrolase | H2O + Formamidopyrimidine nucleoside triphosphate → 2 H+ + Formate + 2,5-Diaminopyrimidine nucleoside triphosphate | cytoplasm | - | PAS_chr1-1_0062 | -
25DAPTPM_no_1_fwd: 2,5-Diaminopyrimidine nucleoside triphosphate mutase | 2,5-Diaminopyrimidine nucleoside triphosphate → 2,5-Diamino-6-(5'-triphosphoryl-3',4'-trihydroxy-2'-oxopentyl)-amino-4-oxopyrimidine | cytoplasm | - | PAS_chr1-1_0062 | -
OXPTPH_no_1_fwd: 2-Amino-4-hydroxy-6-(erythro-1,2,3-trihydroxypropyl) dihydropteridine triphosphate hydrolase | 2,5-Diamino-6-(5'-triphosphoryl-3',4'-trihydroxy-2'-oxopentyl)-amino-4-oxopyrimidine → H2O + 2-Amino-4-hydroxy-6-(erythro-1,2,3-trihydroxypropyl)dihydropteridine triphosphate | cytoplasm | - | PAS_chr1-1_0062 | -
AKP1_no_1_fwd: alkaline phosphatase (Dihydroneopterin) | 3 H2O + 2-Amino-4-hydroxy-6-(erythro-1,2,3-trihydroxypropyl)dihydropteridine triphosphate → 2 H+ + 3 Phosphate + Dihydroneopterin | cytoplasm | - | PAS_chr2-2_0084 | -
ICLx_no_1_fwd: Isocitrate lyase | Isocitrate → Glyoxylate + Succinate | peroxisome | - | PAS_chr1-4_0338 | -
OLIGOPK_no_1_fwd: ATP:oligophosphate phosphotransferase | 5 Phosphate + 5 ATP → oligophosphate (5-P) + 5 ADP | vacuole | - | PAS_chr1-4_0017 | -
POLYPPE_no_1_fwd: Endopolyhosphatase | 20 oligophosphate (5-P) → polyphosphate (100-P) + 20 H2O | vacuole | - | PAS_chr1-4_0017 | -
POLYPPE_no_1_rvs: Endopolyhosphatase | polyphosphate (100-P) + 20 H2O → 20 oligophosphate (5-P) | vacuole | - | PAS_chr1-4_0017 | -
POLYPPX_no_1_fwd: Exopolyphosphatase | oligophosphate (5-P) + 4 H2O → 5 Phosphate | vacuole | - | PAS_chr2-1_0101 | -
OLIGOPK_no_1_rvs: ATP:oligophosphate phosphotransferase | oligophosphate (5-P) + 5 ADP → 5 Phosphate + 5 ATP | vacuole | - | PAS_chr1-4_0017 | -
OLIGOPK_no_2_rvs: ATP:oligophosphate phosphotransferase | oligophosphate (5-P) + 5 ADP → 5 Phosphate + 5 ATP | vacuole | - | PAS_chr2-2_0420 | -
OLIGOPK_no_3_rvs: ATP:oligophosphate phosphotransferase | oligophosphate (5-P) + 5 ADP → 5 Phosphate + 5 ATP | vacuole | - | PAS_chr2-1_0668 | -
OLIGOPK_no_2_fwd: ATP:oligophosphate phosphotransferase | 5 Phosphate + 5 ATP → oligophosphate (5-P) + 5 ADP | vacuole | - | PAS_chr2-2_0420 | -
OLIGOPK_no_3_fwd: ATP:oligophosphate phosphotransferase | 5 Phosphate + 5 ATP → oligophosphate (5-P) + 5 ADP | vacuole | - | PAS_chr2-1_0668 | -
CHTNDAe_no_1_fwd: chitin deacetylase | H2O + Chitin (monomer) → Chitosan + Acetate | extracellular | - | PAS_chr1-1_0103 | -
4NPHPP_no_1_fwd: 4-Nitrophenyl phosphate phosphohydrolase | H2O + 4-Nitrophenyl phosphate → H+ + Phosphate + 4-Nitrophenol | cytoplasm | - | PAS_chr2-2_0034 | -
13DAMPPO_no_1_fwd: primary-amine oxidase | H2O + Oxygen + 1,3-Diaminopropane → Ammonium + H2O2 + 3-Aminopropanal | cytoplasm | - | PAS_chr2-1_0307 | -
13DAMPPO_no_2_fwd: primary-amine oxidase | H2O + Oxygen + 1,3-Diaminopropane → Ammonium + H2O2 + 3-Aminopropanal | cytoplasm | - | PAS_chr4_0621 | -
13DAMPPO_no_3_fwd: primary-amine oxidase | H2O + Oxygen + 1,3-Diaminopropane → Ammonium + H2O2 + 3-Aminopropanal | cytoplasm | - | PAS_chr1-4_0441 | -
ASPTRNAQLm_no_1_fwd: Asp-tRNA(Asn):L-glutamine amido-ligase (ADP-forming) | H2O + ATP + L-Glutamine + L-Aspartyl-tRNA(Asn) → Phosphate + ADP + L-Glutamate + L-Asparaginyl-tRNA(Asn) | mitochondrion | - | PAS_chr4_0705 | -
UPPDC2_no_1_fwd: uroporphyrinogen decarboxylase (uroporphyrinogen I) | 4 H+ + Uroporphyrinogen I → 4 CO2 + Coproporphyrinogen I | cytoplasm | - | PAS_chr3_0954 | -
PAOX_no_1_fwd: primary-amine oxidase | H2O + Oxygen + Cadaverine → Ammonium + H2O2 + 5-Aminopentanal | cytoplasm | - | PAS_chr2-1_0307 | -
PAOX_no_2_fwd: primary-amine oxidase | H2O + Oxygen + Cadaverine → Ammonium + H2O2 + 5-Aminopentanal | cytoplasm | - | PAS_chr4_0621 | -
PAOX_no_3_fwd: primary-amine oxidase | H2O + Oxygen + Cadaverine → Ammonium + H2O2 + 5-Aminopentanal | cytoplasm | - | PAS_chr1-4_0441 | -
LPTAYYLT_no_1_fwd: ATP:lipoate adenylyltransferase | H+ + ATP + Lipoate → Diphosphate + Lipoyl-AMP | cytoplasm | - | PAS_chr4_0691 | - Closed in the default model.
LPPROTL_no_1_fwd: lipoate protein ligase | Lipoyl-AMP + Apoprotein → 2 H+ + AMP + Protein N6-(lipoyl)lysine | cytoplasm | - | PAS_chr4_0691 | - Closed in the default model.
DOLPMT5_no_1_fwd: initiation-specific alpha-1,6-mannosyltransferase | GDP-D-mannose + G10694 → GDP + H+ + (GlcNAc)2(Man)9(Asn)1 | Golgi | - | PAS_chr1-3_0251 | -
Nglycmann: N-glycan contribution to mannan and chitin | (GlcNAc)2(Man)9(Asn)1 → 9 Mannan + 2 Chitin (monomer) | Golgi | - | - | -
ALTOX_no_1_fwd: Alternative oxidase | 0.5 Oxygen + Ubiquinol-6 → H2O + Ubiquinone-6 | mitochondrion | - | PAS_chr3_0408 | -
FUMAC_no_1_fwd: fumarylacetoacetase | H2O + 4-Fumarylacetoacetate → H+ + Fumarate + Acetoacetate | cytoplasm | - | PAS_chr1-1_0164 | -
NTP3_no_1_fwd: nucleoside-triphosphatase (GTP) | H2O + GTP → H+ + Phosphate + GDP | cytoplasm | - | PAS_chr1-4_0015 | -
TREHe_no_1_fwd: alpha,alpha-trehalase, extracellular | H2O + Trehalose → 2 D-Glucose | extracellular | - | PAS_chr4_0342 | -
PSERDv_PP_no_1_fwd: phosphatidylserine decarboxylase, yeast-specific, vacuolar | H+ + phosphatidylserine, yeast-specific → CO2 + phosphatidylethanolamine, yeast-specific | vacuole | - | PAS_chr3_1127 | -
ABUTDm_no_1_fwd: Aminobutyraldehyde dehydrogenase, mitochondrial | H2O + NAD+ + 4-Aminobutanal → 2 H+ + NADH + 4-Aminobutanoate | mitochondrion | - | PAS_chr2-1_0506 | -
ABUTDm_no_2_fwd: Aminobutyraldehyde dehydrogenase, mitochondrial | H2O + NAD+ + 4-Aminobutanal → 2 H+ + NADH + 4-Aminobutanoate | mitochondrion | - | PAS_chr3_0987 | -
ABUTDm_no_3_fwd: Aminobutyraldehyde dehydrogenase, mitochondrial | H2O + NAD+ + 4-Aminobutanal → 2 H+ + NADH + 4-Aminobutanoate | mitochondrion | - | PAS_chr4_0043 | -
ABUTDm_no_4_fwd: Aminobutyraldehyde dehydrogenase, mitochondrial | H2O + NAD+ + 4-Aminobutanal → 2 H+ + NADH + 4-Aminobutanoate | mitochondrion | - | PAS_chr4_0470 | -
ADK1m_no_1_fwd: adenylate kinase, mitochondrial | ATP + AMP → 2 ADP | mitochondrion | - | PAS_chr2-1_0111 | -
ADK1m_no_1_rvs: adenylate kinase, mitochondrial | 2 ADP → ATP + AMP | mitochondrion | - | PAS_chr2-1_0111 | -
ADNCYC_no_1_fwd: adenylate cyclase | ATP → Diphosphate + cAMP | cytoplasm | - | PAS_chr1-4_0566 | -
PDE1_no_1_fwd: 3',5'-cyclic-nucleotide phosphodiesterase | H2O + cAMP → H+ + AMP | cytoplasm | - | PAS_FragB_0008 | -
PDE1_no_2_fwd: 3',5'-cyclic-nucleotide phosphodiesterase | H2O + cAMP → H+ + AMP | cytoplasm | - | PAS_chr1-4_0566 | -
ADNCYC_no_2_fwd: adenylate cyclase | ATP → Diphosphate + cAMP | cytoplasm | - | PAS_chr4_0356 | -
ALDD2xm_no_1_fwd: aldehyde dehydrogenase (acetylaldehyde, NAD), mitochondrial | H2O + NAD+ + Acetaldehyde → 2 H+ + NADH + Acetate | mitochondrion | - | PAS_chr2-1_0506 | -
ALDD2xm_no_2_fwd: aldehyde dehydrogenase (acetylaldehyde, NAD), mitochondrial | H2O + NAD+ + Acetaldehyde → 2 H+ + NADH + Acetate | mitochondrion | - | PAS_chr3_0987 | -
ALDD2xm_no_3_fwd: aldehyde dehydrogenase (acetylaldehyde, NAD), mitochondrial | H2O + NAD+ + Acetaldehyde → 2 H+ + NADH + Acetate | mitochondrion | - | PAS_chr4_0043 | -
ALDD2xm_no_4_fwd: aldehyde dehydrogenase (acetylaldehyde, NAD), mitochondrial | H2O + NAD+ + Acetaldehyde → 2 H+ + NADH + Acetate | mitochondrion | - | PAS_chr4_0470 | -
AMID3_no_1_fwd: amidase | H2O + Indole-3-acetamide → Ammonium + Indole-3-acetate | cytoplasm | - | PAS_chr3_0283 | -
AMPDA_no_1_fwd: Adenosine monophosphate deaminase | H2O + H+ + AMP → Ammonium + IMP | cytoplasm | - | PAS_c121_0009 | -
AP4AHr_no_1_rvs: Ap4A hydrolase, reversible | 2 H+ + 2 ADP → H2O + P1,P4-Bis(5'-adenosyl) tetraphosphate | cytoplasm | - | PAS_chr2-1_0146 | -
AP4AHr_no_1_fwd: Ap4A hydrolase, reversible | H2O + P1,P4-Bis(5'-adenosyl) tetraphosphate → 2 H+ + 2 ADP | cytoplasm | - | PAS_chr2-1_0146 | -
ARGTRSm_no_1_fwd: Arginyl-tRNA synthetase, mitochondrial | ATP + L-Arginine + tRNA(Arg) → Diphosphate + AMP + L-Arginyl-tRNA(Arg) | mitochondrion | - | PAS_chr3_0166 | -
ASNTRSm_no_1_fwd: asparaginyl-tRNA synthetase, miotchondrial | ATP + L-Asparagine + tRNA(Asn) → Diphosphate + AMP + L-Asparaginyl-tRNA(Asn) | mitochondrion | - | PAS_chr1-1_0392 | -
ATPATF1_no_1_fwd: ATP adenylyltransferase | H+ + ATP + ADP → Phosphate + P1,P4-Bis(5'-adenosyl) tetraphosphate | cytoplasm | - | PAS_chr1-1_0323 | -
C24STRer_no_1_fwd: C-s24 sterol reductase, endoplamic reticular | H+ + NADPH + Ergosta-5,7,22,24,(28)-tetraen-3beta-ol → NADP + Ergosterol | endoplasmic reticulum | - | PAS_chr4_0063 | -
C24STRer_no_2_fwd: C-s24 sterol reductase, endoplamic reticular | H+ + NADPH + Ergosta-5,7,22,24,(28)-tetraen-3beta-ol → NADP + Ergosterol | endoplasmic reticulum | - | PAS_chr4_0737 | -
CATp_no_1_fwd: catalase | 2 H2O2 → Oxygen + 2 H2O | peroxisome | - | PAS_chr2-2_0131 | -
CSND_no_1_fwd: Cytosine deaminase | H2O + H+ + Cytosine → Ammonium + Uracil | cytoplasm | - | PAS_chr2-1_0047 | -
CYTK1_no_1_fwd: cytidylate kinase (CMP) | ATP + CMP → ADP + CDP | cytoplasm | - | PAS_chr2-1_0543 | -
DAGPYPer_PP_no_1_fwd: diacylglycerol pyrophosphate phosphatase, yeast-specific | H2O + Phosphatidate, yeast-specific → Phosphate + 1,2-Diacylglycerol, yeast-specific | endoplasmic reticulum | - | PAS_chr3_0072 | -
DAGPYPer_PP_no_2_fwd: diacylglycerol pyrophosphate phosphatase, yeast-specific | H2O + Phosphatidate, yeast-specific → Phosphate + 1,2-Diacylglycerol, yeast-specific | endoplasmic reticulum | - | PAS_chr3_0512 | -
DHNPAm_no_1_fwd: dihydroneopterin aldolase | Dihydroneopterin → 2-Amino-4-hydroxy-6-hydroxymethyl-7,8-dihydropteridine + Glycolaldehyde | mitochondrion | - | PAS_chr2-2_0302 | -
DHPSm_no_1_fwd: dihydropteroate synthase, mitochondrial | 2-Amino-4-hydroxy-6-hydroxymethyl-7,8-dihydropteridine + 4-Aminobenzoate → H2O + Dihydropteroate | mitochondrion | - | PAS_chr2-2_0302 | -
HPPKm_no_1_fwd: 2-amino-4-hydroxy-6-hydroxymethyldihydropteridine diphosphokinase, mitochondrial | ATP + 2-Amino-4-hydroxy-6-hydroxymethyl-7,8-dihydropteridine → H+ + AMP + 2-Amino-4-hydroxy-6-hydroxymethyl-7,8-dihydropteridine diphosphate | mitochondrion | - | PAS_chr2-2_0302 | -
FOLD3m_no_1_fwd: dihydropteroate synthase, mitochondrial | 2-Amino-4-hydroxy-6-hydroxymethyl-7,8-dihydropteridine diphosphate + 4-Aminobenzoate → Diphosphate + Dihydropteroate | mitochondrion | - | PAS_chr2-2_0302 | -
FACOAL181_no_1_fwd: fatty-acid--CoA ligase (octadecenoate) | ATP + CoA + octadecenoate → Diphosphate + AMP + Octadecenoyl-CoA | cytoplasm | - | PAS_chr2-1_0785 | -
FACOAL181_no_2_fwd: fatty-acid--CoA ligase (octadecenoate) | ATP + CoA + octadecenoate → Diphosphate + AMP + Octadecenoyl-CoA | cytoplasm | - | PAS_chr4_0352 | -
FACOAL181_no_3_fwd: fatty-acid--CoA ligase (octadecenoate) | ATP + CoA + octadecenoate → Diphosphate + AMP + Octadecenoyl-CoA | cytoplasm | - | PAS_chr1-4_0080 | -
FACOAL182_no_1_fwd: fatty-acid--CoA ligase (octadecynoate) | ATP + CoA + octadecadienoate → Diphosphate + AMP + Octadecynoyl-CoA | cytoplasm | - | PAS_chr2-1_0785 | -
FACOAL182_no_2_fwd: fatty-acid--CoA ligase (octadecynoate) | ATP + CoA + octadecadienoate → Diphosphate + AMP + Octadecynoyl-CoA | cytoplasm | - | PAS_chr4_0352 | -
FACOAL182_no_3_fwd: fatty-acid--CoA ligase (octadecynoate) | ATP + CoA + octadecadienoate → Diphosphate + AMP + Octadecynoyl-CoA | cytoplasm | - | PAS_chr1-4_0080 | -
FTHFCL_no_1_fwd: 5-formethyltetrahydrofolate cyclo-ligase | ATP + 5-Formyltetrahydrofolate → Phosphate + ADP + 5,10-Methenyltetrahydrofolate | cytoplasm | - | PAS_chr4_0247 | -
GK1_no_1_rvs: guanylate kinase (GMP:ATP) | ADP + GDP → ATP + GMP | cytoplasm | - | PAS_chr2-2_0219 | -
GTPCII_no_1_fwd: GTP cyclohydrolase II | 3 H2O + GTP → Diphosphate + 2 H+ + Formate + 2,5-Diamino-6-hydroxy-4-(5'-phosphoribosylamino)-pyrimidine | cytoplasm | - | PAS_chr2-1_0736 | -
DROPPRy_no_1_fwd: 2,5-diamino-6-ribosylamino-4(3H)-pyrimidinone 5'-phosphate reductase (nadph) | H+ + NADPH + 2,5-Diamino-6-hydroxy-4-(5'-phosphoribosylamino)-pyrimidine → NADP + 2,5-diamino-6-ribitylamino-4(3H)-pyrimidinone 5'-phosphate | cytoplasm | - | PAS_chr3_0156 | -
DRTPPD_no_1_fwd: 2,5-diamino-6-ribitylamino-4(3H)-pyrimidinone 5'-phosphate deaminase | H2O + H+ + 2,5-diamino-6-ribitylamino-4(3H)-pyrimidinone 5'-phosphate → Ammonium + 5-Amino-6-(5'-phosphoribitylamino)uracil | cytoplasm | - | PAS_chr1-3_0239 | -
APRAUR_no_1_fwd: 5-amino-6-(5-phosphoribosylamino)uracil reductase | NADP + 5-Amino-6-(5'-phosphoribitylamino)uracil → H+ + NADPH + 5-Amino-6-(5'-phosphoribosylamino)uracil | cytoplasm | - | PAS_chr3_0156 | -
PMDPHT_no_1_fwd: pyrimidine phosphatase | H2O + 5-Amino-6-(5'-phosphoribitylamino)uracil → Phosphate + 4-(1-D-Ribitylamino)-5-aminouracil | cytoplasm | - | PAS_chr4_0137 | -
GTPH1_no_1_fwd: GTP diphosphohydrolase | 2 H2O + GTP → 2 H+ + 2 Phosphate + GMP | cytoplasm | - | PAS_chr1-1_0063 | -
GTPH1_no_2_fwd: GTP diphosphohydrolase | 2 H2O + GTP → 2 H+ + 2 Phosphate + GMP | cytoplasm | - | PAS_chr3_1255 | -
HETZK_no_1_fwd: hydroxyethylthiazole kinase | ATP + 4-Methyl-5-(2-hydroxyethyl)-thiazole → H+ + ADP + 4-Methyl-5-(2-phosphoethyl)-thiazole | cytoplasm | - | PAS_chr3_0648 | -
HETZK_no_2_fwd: hydroxyethylthiazole kinase | ATP + 4-Methyl-5-(2-hydroxyethyl)-thiazole → H+ + ADP + 4-Methyl-5-(2-phosphoethyl)-thiazole | cytoplasm | - | PAS_chr3_0843 | -
HISTRSm_no_1_fwd: histidyl-tRNA synthetase, mitochondrial | ATP + L-Histidine + tRNA(His) → Diphosphate + AMP + L-Histidyl-tRNA(His) | mitochondrion | - | PAS_chr1-3_0244 | -
HPROa_no_1_fwd: L-hydroxyproline reductase (NAD) | 2 H+ + NADH + L-1-Pyrroline-3-hydroxy-5-carboxylate → NAD+ + trans-4-Hydroxy-L-proline | cytoplasm | - | PAS_chr4_0398 | -
LNSTLS_no_1_fwd: lanosterol synthase | (S)-2,3-Epoxysqualene → Lanosterol | cytoplasm | - | PAS_chr2-1_0391 | -
LYSTRSm_no_1_fwd: Lysyl-tRNA synthetase, mitochondrial | ATP + L-Lysine + tRNA(Lys) → Diphosphate + AMP + L-Lysine-tRNA (Lys) | mitochondrion | - | PAS_chr1-1_0047 | -
NADK_no_1_fwd: NAD kinase | ATP + NAD+ → H+ + ADP + NADP | cytoplasm | - | PAS_chr4_0912 | -
NADK_no_2_fwd: NAD kinase | ATP + NAD+ → H+ + ADP + NADP | cytoplasm | - | PAS_chr1-4_0124 | -
NADKm_no_1_fwd: NAD kinase, mitochondrial | ATP + NAD+ → H+ + ADP + NADP | mitochondrion | - | PAS_chr1-4_0124 | -
NADKm_no_2_fwd: NAD kinase, mitochondrial | ATP + NAD+ → H+ + ADP + NADP | mitochondrion | - | PAS_chr4_0912 | -
NDP3_no_1_fwd: nucleoside-diphosphatase (GDP) | H2O + GDP → H+ + Phosphate + GMP | cytoplasm | - | PAS_chr1-1_0063 | -
NDP3_no_2_fwd: nucleoside-diphosphatase (GDP) | H2O + GDP → H+ + Phosphate + GMP | cytoplasm | - | PAS_chr2-2_0017 | -
NDPK1_no_1_fwd: nucleoside-diphosphate kinase (ATP:GDP) | ATP + GDP → ADP + GTP | cytoplasm | - | PAS_chr2-2_0059 | -
NDPK1_no_1_rvs: nucleoside-diphosphate kinase (ATP:GDP) | ADP + GTP → ATP + GDP | cytoplasm | - | PAS_chr2-2_0059 | -
NDPK1_no_2_fwd: nucleoside-diphosphate kinase (ATP:GDP) | ATP + GDP → ADP + GTP | cytoplasm | - | PAS_chr2-1_0769 | -
NDPK1_no_2_rvs: nucleoside-diphosphate kinase (ATP:GDP) | ADP + GTP → ATP + GDP | cytoplasm | - | PAS_chr2-1_0769 | -
NDPK2_no_1_fwd: nucleoside-diphosphate kinase (ATP:UDP) | ATP + UDP → ADP + UTP | cytoplasm | - | PAS_chr2-2_0059 | -
NTD4_no_1_fwd: 5'-nucleotidase (CMP) | H2O + CMP → Phosphate + Cytidine | cytoplasm | - | PAS_chr1-3_0130 | -
CYTDK1_no_1_fwd: cytidine kinase (ATP) | ATP + Cytidine → H+ + ADP + CMP | cytoplasm | - | PAS_chr2-1_0770 | -
CYTD_no_1_fwd: cytidine deaminase | H2O + H+ + Cytidine → Ammonium + Uridine | cytoplasm | - | PAS_chr3_0726 | -
CYTDK2_no_1_fwd: cytidine kinase (GTP) | GTP + Cytidine → H+ + GDP + CMP | cytoplasm | - | PAS_chr2-1_0770 | -
NTRLASE_no_1_fwd: nitrilase | 2 H2O + Indole-3-acetonitrile → Ammonium + Indole-3-acetate | cytoplasm | - | PAS_chr2-1_0037 | -
NTRLASE_no_2_fwd: nitrilase | 2 H2O + Indole-3-acetonitrile → Ammonium + Indole-3-acetate | cytoplasm | - | PAS_chr2-2_0070 | -
NTRLASE_no_3_fwd: nitrilase | 2 H2O + Indole-3-acetonitrile → Ammonium + Indole-3-acetate | cytoplasm | - | PAS_chr3_0743 | -
PHETRSm_no_1_fwd: phenylalanyl-tRNA synthetase, mitochondrial | ATP + L-Phenylalanine + tRNA(Phe) → Diphosphate + AMP + L-Phenylalanyl-tRNA(Phe) | mitochondrion | - | PAS_chr1-4_0558 | -
PPA_no_1_fwd: inorganic diphosphatase | H2O + Diphosphate → H+ + 2 Phosphate | cytoplasm | - | PAS_chr1-3_0028 | -
PPA_no_2_fwd: inorganic diphosphatase | H2O + Diphosphate → H+ + 2 Phosphate | cytoplasm | - | PAS_chr1-3_0070 | -
PPA_no_3_fwd: inorganic diphosphatase | H2O + Diphosphate → H+ + 2 Phosphate | cytoplasm | - | PAS_chr2-1_0101 | -
PPAm_no_1_fwd: inorganic diphosphatase | H2O + Diphosphate → H+ + 2 Phosphate | mitochondrion | - | PAS_chr1-3_0070 | -
PPBNGS_no_1_fwd: porphobilinogen synthase | 2 5-Aminolevulinate → 2 H2O + H+ + Porphobilinogen | cytoplasm | - | PAS_chr4_0418 | -
HMBS_no_1_fwd: hydroxymethylbilane synthase | H2O + 4 Porphobilinogen → 4 Ammonium + Hydroxymethylbilane | cytoplasm | - | PAS_chr1-4_0303 | -
UPP3S_no_1_fwd: uroporphyrinogen-III synthase | Hydroxymethylbilane → H2O + Uroporphyrinogen III | cytoplasm | - | PAS_chr2-1_0533 | -
UPPDC1_no_1_fwd: uroporphyrinogen decarboxylase (uroporphyrinogen III) | 4 H+ + Uroporphyrinogen III → 4 CO2 + Coproporphyrinogen III | cytoplasm | - | PAS_chr3_0954 | -
CPPPGO_no_1_fwd: coproporphyrinogen oxidase (O2 required) | 2 H+ + Oxygen + Coproporphyrinogen III → 2 H2O + 2 CO2 + Protoporphyrinogen IX | cytoplasm | - | PAS_chr3_0943 | -
PPPGOm_no_1_fwd: protoporphyrinogen oxidase, mitochondrial | 3 Oxygen + 2 Protoporphyrinogen IX → 6 H2O + 2 Protoporphyrin | mitochondrion | - | PAS_chr4_0055 | -
FCLTm_no_1_fwd: Ferrochelatase, mitochondrial | Fe2+ + Protoporphyrin → 2 H+ + Protoheme | mitochondrion | - | PAS_chr3_0264 | -
HEMEOSm_no_1_fwd: Heme O synthase, mitochondrial | H2O + Protoheme + Farnesyl diphosphate → Diphosphate + Heme O | mitochondrion | - | PAS_chr1-3_0194 | -
HEMEOMOm_no_1_fwd: Heme O monooxygenase, mitochondrial | Oxygen + NADH + Heme O → H2O + H+ + NAD+ + Heme A | mitochondrion | - | PAS_chr4_0449 | -
HEMEOMOm_no_2_fwd: Heme O monooxygenase, mitochondrial | Oxygen + NADH + Heme O → H2O + H+ + NAD+ + Heme A | mitochondrion | - | PAS_chr3_0058 | -
HEMEOMOm_no_3_fwd: Heme O monooxygenase, mitochondrial | Oxygen + NADH + Heme O → H2O + H+ + NAD+ + Heme A | mitochondrion | - | PAS_FragB_0042 | -
FICYTCS_no_1_fwd: Cytochrome c apocytochrome-c-lyase | Protoheme → Ferricytochrome c | mitochondrion | - | PAS_chr2-2_0293 and PAS_chr2-2_0290 | -
PRO1xm_no_1_fwd: proline oxidase (NAD), mitochondrial | NAD+ + L-Proline → 2 H+ + NADH + 1-Pyrroline-5-carboxylate | mitochondrion | - | PAS_chr1-3_0269 | -
RBK_no_1_fwd: ribokinase | ATP + D-Ribose → H+ + ADP + alpha-D-Ribose 5-phosphate | cytoplasm | - | PAS_chr3_0604 | -
SBPP1er_no_1_fwd: sphingoid base-phosphate phosphatase (sphinganine 1-phosphatase), endoplasmic reticulum | H2O + Sphinganine 1-phosphate → Phosphate + Sphinganine | endoplasmic reticulum | - | PAS_chr3_0597 | -
SQLErx_no_1_fwd: Squalene epoxidase, endoplasmic reticular (NAD) | H+ + Oxygen + Squalene + NADH → H2O + (S)-2,3-Epoxysqualene + NAD+ | endoplasmic reticulum | - | PAS_chr3_0124 | -
SQLErx_no_2_fwd: Squalene epoxidase, endoplasmic reticular (NAD) | H+ + Oxygen + Squalene + NADH → H2O + (S)-2,3-Epoxysqualene + NAD+ | endoplasmic reticulum | - | PAS_chr4_0953 | -
SQLErx_no_3_fwd: Squalene epoxidase, endoplasmic reticular (NAD) | H+ + Oxygen + Squalene + NADH → H2O + (S)-2,3-Epoxysqualene + NAD+ | endoplasmic reticulum | - | PAS_chr4_0737 | -
SQLErx_no_4_fwd: Squalene epoxidase, endoplasmic reticular (NAD) | H+ + Oxygen + Squalene + NADH → H2O + (S)-2,3-Epoxysqualene + NAD+ | endoplasmic reticulum | - | PAS_chr4_0149 | -
SQLEr_no_1_fwd: Squalene epoxidase, endoplasmic reticular (NADP) | H+ + Oxygen + Squalene + NADPH → H2O + (S)-2,3-Epoxysqualene + NADP | endoplasmic reticulum | - | PAS_chr4_0806 | -
SQLEr_no_2_fwd: Squalene epoxidase, endoplasmic reticular (NADP) | H+ + Oxygen + Squalene + NADPH → H2O + (S)-2,3-Epoxysqualene + NADP | endoplasmic reticulum | - | PAS_chr3_0124 | -
SUCD3_u6m_no_1_fwd: succinate dehydrogenase (ubiquinone-6), mitochondrial | Ubiquinone-6 + FADH2 → Ubiquinol-6 + FAD | mitochondrion | - | PAS_chr3_1111 and PAS_chr2-2_0283 and PAS_chr4_0733 and PAS_chr1-4_0487 and PAS_chr3_0424 | -
THRTRSm_no_1_fwd: threonyl-tRNA synthetase, mitochondrial | ATP + L-Threonine + tRNA(Thr) → Diphosphate + AMP + L-Threonyl-tRNA(Thr) | mitochondrion | - | PAS_chr2-1_0673 | -
TMDPK_no_1_fwd: thiamine diphosphokinase | ATP + Thiamine → H+ + AMP + Thiamine diphosphate | cytoplasm | - | PAS_chr3_0052 | -
TRPTRSm_no_1_fwd: Tryptophanyl-tRNA synthetase, mitochondrial | ATP + L-Tryptophan + tRNA(Trp) → Diphosphate + AMP + L-Tryptophanyl-tRNA(Trp) | mitochondrion | - | PAS_chr2-2_0245 | -
UMPK_no_1_rvs: UMP kinase | ADP + UDP → ATP + UMP | cytoplasm | - | PAS_chr2-1_0543 | -
VALTRSm_no_1_fwd: valyl-tRNA synthetase, mitochondrial | ATP + L-Valine + tRNA(Val) → Diphosphate + AMP + L-Valyl-tRNA(Val) | mitochondrion | - | PAS_chr3_0754 | -
XYLK_no_1_fwd: xylulokinase | ATP + D-Xylulose → H+ + ADP + D-Xylulose 5-phosphate | cytoplasm | - | PAS_chr1-1_0280 | -
MCITL2m_no_1_fwd: methylisocitrate lyase | methylisocitrate → Pyruvate + Succinate | mitochondrion | - | PAS_chr1-4_0338 | -
AOD_no_1_fwd: Alcohol oxidase | Oxygen + Methanol → H2O2 + Formaldehyde | peroxisome | - | PAS_chr4_0821 | -
DAS_no_1_fwd: Dihydroxyacetone synthase | Formaldehyde + D-Xylulose 5-phosphate → Glyceraldehyde 3-phosphate + Dihydroxyacetone | peroxisome | - | PAS_chr3_0832 | -
DHAKx_no_1_fwd: Dihydroxyacetone kinase | ATP + Dihydroxyacetone → H+ + ADP + Dihydroxyacetone phosphate | peroxisome | - | PAS_chr3_0841 | -
FBAx_no_1_rvs: fructose-bisphosphate aldolase | Glyceraldehyde 3-phosphate + Dihydroxyacetone phosphate → D-Fructose 1,6-bisphosphate | peroxisome | - | PAS_chr1-1_0072 | -
FBAx_no_1_fwd: fructose-bisphosphate aldolase | D-Fructose 1,6-bisphosphate → Glyceraldehyde 3-phosphate + Dihydroxyacetone phosphate | peroxisome | - | PAS_chr1-1_0072 | -
FBAx_no_2_rvs: fructose-bisphosphate aldolase | Glyceraldehyde 3-phosphate + Dihydroxyacetone phosphate → D-Fructose 1,6-bisphosphate | peroxisome | - | PAS_chr1-1_0319 | -
FBAx_no_2_fwd: fructose-bisphosphate aldolase | D-Fructose 1,6-bisphosphate → Glyceraldehyde 3-phosphate + Dihydroxyacetone phosphate | peroxisome | - | PAS_chr1-1_0319 | -
FBA3x_no_1_rvs: Sedoheptulose 1,7-bisphosphate D-glyceraldehyde-3-phosphate-lyase | Dihydroxyacetone phosphate + D-Erythrose 4-phosphate → Sedoheptulose 1,7-bisphosphate | peroxisome | - | PAS_chr1-1_0072 | -
FBA3x_no_1_fwd: Sedoheptulose 1,7-bisphosphate D-glyceraldehyde-3-phosphate-lyase | Sedoheptulose 1,7-bisphosphate → Dihydroxyacetone phosphate + D-Erythrose 4-phosphate | peroxisome | - | PAS_chr1-1_0072 | -
FBA3x_no_2_rvs: Sedoheptulose 1,7-bisphosphate D-glyceraldehyde-3-phosphate-lyase | Dihydroxyacetone phosphate + D-Erythrose 4-phosphate → Sedoheptulose 1,7-bisphosphate | peroxisome | - | PAS_chr1-1_0319 | -
FBA3x_no_2_fwd: Sedoheptulose 1,7-bisphosphate D-glyceraldehyde-3-phosphate-lyase | Sedoheptulose 1,7-bisphosphate → Dihydroxyacetone phosphate + D-Erythrose 4-phosphate | peroxisome | - | PAS_chr1-1_0319 | -
FBA3x_no_3_rvs: Sedoheptulose 1,7-bisphosphate D-glyceraldehyde-3-phosphate-lyase | Dihydroxyacetone phosphate + D-Erythrose 4-phosphate → Sedoheptulose 1,7-bisphosphate | peroxisome | - | PAS_chr2-2_0338 | -
FBA3x_no_3_fwd: Sedoheptulose 1,7-bisphosphate D-glyceraldehyde-3-phosphate-lyase | Sedoheptulose 1,7-bisphosphate → Dihydroxyacetone phosphate + D-Erythrose 4-phosphate | peroxisome | - | PAS_chr2-2_0338 | -
TKT2x_no_1_fwd: transketolase | D-Xylulose 5-phosphate + D-Erythrose 4-phosphate → Glyceraldehyde 3-phosphate + D-Fructose 6-phosphate | peroxisome | - | PAS_chr3_0834 | -
TKT2x_no_1_rvs: transketolase | Glyceraldehyde 3-phosphate + D-Fructose 6-phosphate → D-Xylulose 5-phosphate + D-Erythrose 4-phosphate | peroxisome | - | PAS_chr3_0834 | -
TKT2x_no_2_fwd: transketolase | D-Xylulose 5-phosphate + D-Erythrose 4-phosphate → Glyceraldehyde 3-phosphate + D-Fructose 6-phosphate | peroxisome | - | PAS_chr3_0832 | -
TKT2x_no_2_rvs: transketolase | Glyceraldehyde 3-phosphate + D-Fructose 6-phosphate → D-Xylulose 5-phosphate + D-Erythrose 4-phosphate | peroxisome | - | PAS_chr3_0832 | -
RPEx: ribulose 5-phosphate 3-epimerase | D-Ribulose 5-phosphate ⇌ D-Xylulose 5-phosphate | peroxisome | - | - | -
DAS_no_2_fwd: Dihydroxyacetone synthase | Formaldehyde + D-Xylulose 5-phosphate → Glyceraldehyde 3-phosphate + Dihydroxyacetone | peroxisome | - | PAS_chr3_0834 | -
TKT1x_no_1_rvs: transketolase | Glyceraldehyde 3-phosphate + Sedoheptulose 7-phosphate → D-Xylulose 5-phosphate + alpha-D-Ribose 5-phosphate | peroxisome | - | PAS_chr1-4_0150 | -
TKT1x_no_1_fwd: transketolase | D-Xylulose 5-phosphate + alpha-D-Ribose 5-phosphate → Glyceraldehyde 3-phosphate + Sedoheptulose 7-phosphate | peroxisome | - | PAS_chr1-4_0150 | -
TKT1x_no_2_rvs: transketolase | Glyceraldehyde 3-phosphate + Sedoheptulose 7-phosphate → D-Xylulose 5-phosphate + alpha-D-Ribose 5-phosphate | peroxisome | - | PAS_chr3_0834 | -
TKT1x_no_2_fwd: transketolase | D-Xylulose 5-phosphate + alpha-D-Ribose 5-phosphate → Glyceraldehyde 3-phosphate + Sedoheptulose 7-phosphate | peroxisome | - | PAS_chr3_0834 | -
TKT1x_no_3_rvs: transketolase | Glyceraldehyde 3-phosphate + Sedoheptulose 7-phosphate → D-Xylulose 5-phosphate + alpha-D-Ribose 5-phosphate | peroxisome | - | PAS_chr3_0832 | -
TKT1x_no_3_fwd: transketolase | D-Xylulose 5-phosphate + alpha-D-Ribose 5-phosphate → Glyceraldehyde 3-phosphate + Sedoheptulose 7-phosphate | peroxisome | - | PAS_chr3_0832 | -
RPIx_no_1_fwd: ribose-5-phosphate isomerase | alpha-D-Ribose 5-phosphate → D-Ribulose 5-phosphate | peroxisome | - | PAS_chr4_0212 | -
RPIx_no_1_rvs: ribose-5-phosphate isomerase | D-Ribulose 5-phosphate → alpha-D-Ribose 5-phosphate | peroxisome | - | PAS_chr4_0212 | -
RPIx_no_2_fwd: ribose-5-phosphate isomerase | alpha-D-Ribose 5-phosphate → D-Ribulose 5-phosphate | peroxisome | - | PAS_chr4_0213 | -
RPIx_no_2_rvs: ribose-5-phosphate isomerase | D-Ribulose 5-phosphate → alpha-D-Ribose 5-phosphate | peroxisome | - | PAS_chr4_0213 | -
SHBPH_no_1_fwd: Sedoheptulose bisphosphatase | H2O + Sedoheptulose 1,7-bisphosphate → Phosphate + Sedoheptulose 7-phosphate | peroxisome | - | PAS_chr2-2_0177 | -
FBPx_no_1_fwd: fructose-bisphosphatase | H2O + D-Fructose 1,6-bisphosphate → Phosphate + D-Fructose 6-phosphate | peroxisome | - | PAS_chr3_0868 | -
AOD_no_2_fwd: Alcohol oxidase | Oxygen + Methanol → H2O2 + Formaldehyde | peroxisome | - | PAS_chr4_0152 | -
ALCD2irm_no_1_fwd: alcohol dehydrogenase, reverse rxn (acetaldehyde -> ethanol), mitochondrial | H+ + NADH + Acetaldehyde → NAD+ + Ethanol | mitochondrion | - | PAS_chr2-1_0472 | -
PSERDg_PP_no_1_fwd: phosphatidylserine decarboxylase, yeast-specific, Golgi | H+ + phosphatidylserine, yeast-specific → CO2 + phosphatidylethanolamine, yeast-specific | Golgi | - | PAS_chr3_1127 | -
LALDO3_no_1_fwd: L-Lactaldehyde:NADP+ 1-oxidoreductase | H+ + NADPH + Methylglyoxal → NADP + L-Lactaldehyde | cytoplasm | - | PAS_chr3_0744 | -
LCAD: lactaldehyde dehydrogenase | H2O + NAD+ + L-Lactaldehyde → 2 H+ + NADH + L-Lactate | cytoplasm | - | - | -
LALDO3_no_2_fwd: L-Lactaldehyde:NADP+ 1-oxidoreductase | H+ + NADPH + Methylglyoxal → NADP + L-Lactaldehyde | cytoplasm | - | PAS_chr4_0336 | -
DABTDHR_no_1_fwd: D-arabitol dehydrogenase (D-ribulose-forming) | H+ + NADPH + D-ribulose → NADP + D-Arabitol | cytoplasm | - | PAS_chr4_0433 | -
DAGL_PP_no_2_fwd_complex_formation | PAS_chr2-1_0794_folding → DAGL_PP_no_2_fwd_complex | cytoplasm | - | - | -
MAGL_PP_no_2_fwd_complex_formation | PAS_chr2-1_0794_folding → MAGL_PP_no_2_fwd_complex | cytoplasm | - | - | -
CTPS2_no_1_fwd_complex_formation | PAS_chr4_0994_folding → CTPS2_no_1_fwd_complex | cytoplasm | - | - | -
HPROb_no_1_fwd_complex_formation | PAS_chr4_0398_folding → HPROb_no_1_fwd_complex | cytoplasm | - | - | -
P5CR_no_1_fwd_complex_formation | PAS_chr4_0398_folding → P5CR_no_1_fwd_complex | cytoplasm | - | - | -
RNDR1n_no_1_fwd_complex_formation | PAS_chr4_0284_folding → RNDR1n_no_1_fwd_complex | cytoplasm | - | - | -
RNDR2n_no_1_fwd_complex_formation | PAS_chr4_0284_folding → RNDR2n_no_1_fwd_complex | cytoplasm | - | - | -
RNDR3n_no_1_fwd_complex_formation | PAS_chr4_0284_folding → RNDR3n_no_1_fwd_complex | cytoplasm | - | - | -
RNDR4n_no_1_fwd_complex_formation | PAS_chr4_0284_folding → RNDR4n_no_1_fwd_complex | cytoplasm | - | - | -
RNTR1_no_1_fwd_complex_formation | PAS_chr4_0284_folding → RNTR1_no_1_fwd_complex | cytoplasm | - | - | -
RNTR2_no_1_fwd_complex_formation | PAS_chr4_0284_folding → RNTR2_no_1_fwd_complex | cytoplasm | - | - | -
RNTR3_no_1_fwd_complex_formation | PAS_chr4_0284_folding → RNTR3_no_1_fwd_complex | cytoplasm | - | - | -
RNTR4_no_1_fwd_complex_formation | PAS_chr4_0284_folding → RNTR4_no_1_fwd_complex | cytoplasm | - | - | -
THIORDXi_no_1_fwd_complex_formation | PAS_chr2-2_0220_folding → THIORDXi_no_1_fwd_complex | cytoplasm | - | - | -
THIORDXi_no_2_fwd_complex_formation | PAS_chr4_0284_folding → THIORDXi_no_2_fwd_complex | cytoplasm | - | - | -
TRDRm_no_2_fwd_complex_formation | PAS_chr4_0284_folding → TRDRm_no_2_fwd_complex | cytoplasm | - | - | -